One subsystem of Path2Models BMID000000142337, a genome-scale metabolic model of Pectobacterium carotovorum subsp. carotovorum PCC21: 25 reactions and 40 genes.
The model assigns no subsystems; reactions are grouped by the KEGG pathway of their KEGG reaction, so a group may be only a fragment of its pathway. Arrows are two-way because the pipeline did not curate directions.

reaction | equation | compartment | EC | gene rule | PMID
oxalosuccinate carboxy-lyase (2-oxoglutarate-forming) | H(+) + oxalatosuccinate(3-) <-> CO(2) + 2-oxoglutarate | intracellular | 1.1.1.41, 1.1.1.42, 4.1.1.- | PCC21_019330 | -
R00621 | 2 H(+) + 2-oxoglutarate + Thiamine diphosphate <-> CO(2) + 3-Carboxy-1-hydroxypropyl-ThPP | intracellular | 1.2.4.2 | PCC21_012690 or PCC21_012700 or PCC21_035580 | -
R03316 | [Dihydrolipoyllysine-residue succinyltransferase] S-succinyldihydrolipoyllysine + Thiamine diphosphate <-> 3-Carboxy-1-hydroxypropyl-ThPP + Enzyme N6-(lipoyl)lysine | intracellular | 1.2.4.2 | PCC21_012690 or PCC21_012700 or PCC21_035580 | -
R03270 | H(+) + [Dihydrolipoyllysine-residue acetyltransferase] S-acetyldihydrolipoyllysine + Thiamine diphosphate <-> 2-Hydroxyethyl-ThPP + Enzyme N6-(lipoyl)lysine | intracellular | 1.2.4.1 | PCC21_035600 or PCC21_035580 or PCC21_035590 | -
pyruvate:thiamin diphosphate acetaldehydetransferase (decarboxylating) | H(+) + H(+) + pyruvate + Thiamine diphosphate <-> CO(2) + 2-Hydroxyethyl-ThPP | intracellular | 1.2.4.1, 2.2.1.6, 4.1.1.1 | PCC21_035600 or PCC21_006500 or PCC21_035990 or PCC21_036000 or PCC21_036220 or PCC21_036230 or PCC21_040110 or PCC21_040120 or PCC21_035580 or PCC21_035590 | -
ATP:oxaloacetate carboxy-lyase (transphosphorylating;phosphoenolpyruvate-forming) | CO(2) + ADP + phosphoenolpyruvate <-> ATP + oxaloacetate | intracellular | 4.1.1.49 | PCC21_038880 or PCC21_001730 | -
acetyl-CoA:oxaloacetate C-acetyltransferase (thioester-hydrolysing) | H2O + acetyl-CoA(4-) + oxaloacetate <-> H(+) + CoA + citrate | intracellular | 2.3.3.1, 2.3.3.3, 4.1.3.7 | PCC21_012640 or PCC21_039040 or PCC21_017610 or PCC21_017620 or PCC21_017630 or PCC21_039000 | -
citrate hydro-lyase (cis-aconitate-forming) | H2O + cis-aconitate(3-) <-> citrate | intracellular | 4.2.1.3, 4.2.1.4 | PCC21_024780 or PCC21_035470 | -
acetyl-CoA:oxaloacetate C-acetyltransferase [(pro-S)-carboxymethyl-forming, ADP-phosphorylating] | CoA + citrate + ATP <-> acetyl-CoA(4-) + oxaloacetate + ADP + phosphate | intracellular | 2.3.3.8, 4.1.3.6 | PCC21_012640 or PCC21_039040 or PCC21_017610 or PCC21_017620 or PCC21_017630 or PCC21_039000 | -
acetyl-CoA:enzyme N6-(dihydrolipoyl)lysine S-acetyltransferase | dihydrolipoylprotein + acetyl-CoA(4-) <-> CoA + [Dihydrolipoyllysine-residue acetyltransferase] S-acetyldihydrolipoyllysine | intracellular | 2.3.1.12 | PCC21_035590 or PCC21_035580 or PCC21_035600 | -
pyruvate:ferredoxin 2-oxidoreductase (CoA-acetylating) | H(+) + CO(2) + reduced ferredoxin + acetyl-CoA(4-) <-> CoA + oxidized ferredoxin + pyruvate | intracellular | 1.2.7.-, 1.2.7.1 | PCC21_017360 or PCC21_035580 or PCC21_035590 or PCC21_035600 or PCC21_007320 | -
2-oxoglutarate:ferredoxin oxidoreductase (decarboxylating) | 2 H(+) + CO(2) + 2 reduced ferredoxin + succinyl-CoA(5-) <-> CoA + 2 oxidized ferredoxin + 2-oxoglutarate | intracellular | 1.2.7.3 | PCC21_012690 or PCC21_012700 or PCC21_035580 | -
Isocitrate:NAD+ oxidoreductase (decarboxylating) | NAD(+) + isocitrate(3-) <-> NADH(2-) + CO(2) + 2-oxoglutarate | intracellular | 1.1.1.286, 1.1.1.41 | PCC21_019330 | -
GTP:oxaloacetate carboxy-lyase (adding GTP;phosphoenolpyruvate-forming) | H(+) + oxaloacetate + GTP <-> CO(2) + GDP(2-) + phosphoenolpyruvate | intracellular | 4.1.1.32 | PCC21_001730 or PCC21_038880 | -
ITP:oxaloacetate carboxy-lyase (adding ITP; phosphoenolpyruvate-forming) | H(+) + CO(2) + phosphoenolpyruvate + IDP <-> ITP(3-) + oxaloacetate | intracellular | 4.1.1.32, 4.1.1.49 | PCC21_001730 or PCC21_038880 | -
Succinate:CoA ligase (IDP-forming) | H(+) + phosphate + IDP + succinyl-CoA(5-) <-> CoA + succinate(2-) + ITP(3-) | intracellular | 6.2.1.4 | PCC21_012710 or PCC21_012720 | -
Succinate:CoA ligase (ADP-forming) | ADP + phosphate + succinyl-CoA(5-) <-> CoA + succinate(2-) + ATP | intracellular | 6.2.1.4, 6.2.1.5 | PCC21_012710 or PCC21_012720 | -
Succinate:CoA ligase (GDP-forming) | H(+) + CoA + succinate(2-) + GTP <-> GDP(2-) + phosphate + succinyl-CoA(5-) | intracellular | 6.2.1.4 | PCC21_012710 or PCC21_012720 | -
succinyl-CoA:enzyme N6-(dihydrolipoyl)lysine S-succinyltransferase | dihydrolipoylprotein + succinyl-CoA(5-) <-> CoA + [Dihydrolipoyllysine-residue succinyltransferase] S-succinyldihydrolipoyllysine | intracellular | 2.3.1.61 | PCC21_012700 or PCC21_012690 or PCC21_035580 | -
Succinate:ubiquinone oxidoreductase | succinate(2-) + Ubiquinone <-> Ubiquinol + fumarate(2-) | intracellular | 1.3.5.1 | PCC21_008180 or PCC21_012650 or PCC21_012660 or PCC21_012670 or PCC21_012680 or PCC21_024500 or PCC21_037470 or PCC21_037480 or PCC21_037490 or PCC21_037500 | -
(S)-malate hydro-lyase (fumarate-forming) | H2O + fumarate(2-) <-> (S)-malate | intracellular | 4.2.1.2 | PCC21_008090 or PCC21_020970 | -
(S)-malate:NAD+ oxidoreductase | H(+) + NADH(2-) + oxaloacetate <-> NAD(+) + (S)-malate | intracellular | 1.1.1.299, 1.1.1.37, 1.1.1.38 | PCC21_005780 | -
enzyme N6-(dihydrolipoyl)lysine:NAD+ oxidoreductase | H(+) + NADH(2-) + Enzyme N6-(lipoyl)lysine <-> dihydrolipoylprotein + NAD(+) | intracellular | 1.8.1.4 | PCC21_035580 or PCC21_012690 or PCC21_012700 or PCC21_035590 or PCC21_035600 | -
Isocitrate:NADP+ oxidoreductase | H(+) + oxalatosuccinate(3-) + NADPH <-> NADP(+) + isocitrate(3-) | intracellular | 1.1.1.42 | PCC21_019330 | -
isocitrate hydro-lyase (cis-aconitate-forming) | H2O + cis-aconitate(3-) <-> isocitrate(3-) | intracellular | 4.2.1.3 | PCC21_024780 or PCC21_035470 | -

Genes: PCC21_035600, PCC21_006500, PCC21_035990, PCC21_036000, PCC21_036220, PCC21_036230, PCC21_040110, PCC21_040120, PCC21_035580, PCC21_035590, PCC21_012690, PCC21_012700, PCC21_038880, PCC21_001730, PCC21_012710, PCC21_012720, PCC21_019330, PCC21_008090, PCC21_020970, PCC21_024780, PCC21_035470, PCC21_012640, PCC21_039040, PCC21_017610, PCC21_017620, PCC21_017630, PCC21_039000, PCC21_005780, PCC21_017360, PCC21_007320, PCC21_008180, PCC21_012650, PCC21_012660, PCC21_012670, PCC21_012680, PCC21_024500, PCC21_037470, PCC21_037480, PCC21_037490, PCC21_037500

Subsystem: Citrate cycle (TCA cycle)